Arginine and proline metabolism in Corynebacterium ureicelerivorans IMMIB RIV 2301
Subsystem of EMBL GEMs Corynebacterium ureicelerivorans IMMIB RIV 2301, a genome-scale metabolic model of Corynebacterium ureicelerivorans IMMIB RIV 2301. It holds 20 reactions and 18 genes.
The model file names no subsystems; reactions are grouped by the subsystem or pathway that their identifiers have in BiGG, VMH, KEGG or MetaCyc, so a group may be only a fragment of its pathway.

1. Acetylornithine deacetylase, EC 3.5.1.16
   N2-Acetyl-L-ornithine + H2O → Acetate + Ornithine  (cytosol)
   Genes: WP_038609036.1 or WP_038613045.1

2. Ornithine carbamoyltransferase, EC 2.1.3.3
   Carbamoyl phosphate + Ornithine ⇌ L-Citrulline + H+ + Phosphate  (cytosol)
   Genes: WP_038611413.1

3. Argininosuccinate synthase, EC 6.3.4.5
   L-Aspartate + ATP + L-Citrulline → AMP + N(omega)-(L-Arginino)succinate + H+ + Diphosphate  (cytosol)
   Genes: WP_038611418.1

4. Argininosuccinate lyase, EC 4.3.2.1
   N(omega)-(L-Arginino)succinate ⇌ L-Arginine + Fumarate  (cytosol)
   Genes: WP_038611421.1

5. Ornithine Decarboxylase, EC 4.1.1.17
   H+ + Ornithine → CO2 + Putrescine  (cytosol)
   Genes: WP_038611274.1

6. Putrescine Transaminase, EC 2.6.1.82
   2-Oxoglutarate + Putrescine → 4-Aminobutanal + L-Glutamate  (cytosol)

7. N-acetylglutamate synthase, EC 2.3.1.1
   Acetyl-CoA + L-Glutamate → N-Acetyl-L-glutamate + Coenzyme A + H+  (cytosol)
   Genes: WP_038609779.1 or WP_038611405.1

8. Acetylglutamate kinase, EC 2.7.2.8
   N-Acetyl-L-glutamate + ATP → N-Acetyl-L-glutamyl 5-phosphate + ADP  (cytosol)
   Genes: WP_038611408.1

9. N-acetyl-g-glutamyl-phosphate reductase, EC 1.2.1.38
   N-Acetyl-L-glutamate 5-semialdehyde + Nicotinamide adenine dinucleotide phosphate + Phosphate ⇌ N-Acetyl-L-glutamyl 5-phosphate + H+ + Nicotinamide adenine dinucleotide phosphate - reduced  (cytosol)
   Genes: WP_051952227.1

10. Acetylornithine transaminase, EC 2.6.1.11
   N2-Acetyl-L-ornithine + 2-Oxoglutarate ⇌ N-Acetyl-L-glutamate 5-semialdehyde + L-Glutamate  (cytosol)
   Genes: WP_038611410.1

11. N-acetylornithine deacetylase
   N-Acetyl-L-glutamate 5-semialdehyde + H2O → Acetate + L-Glutamate 5-semialdehyde  (cytosol)
   Genes: WP_038609036.1 or WP_038613045.1

12. L-glutamate 5-semialdehyde dehydratase (spontaneous)
   L-Glutamate 5-semialdehyde → 1-Pyrroline-5-carboxylate + H+ + H2O  (cytosol)
   Genes: none (spontaneous)

13. Pyrroline-5-carboxylate reductase, EC 1.5.1.2
   1-Pyrroline-5-carboxylate + 2 H+ + Nicotinamide adenine dinucleotide phosphate - reduced → Nicotinamide adenine dinucleotide phosphate + L-Proline  (cytosol)
   Genes: WP_038609402.1

14. Pyrroline-5-carboxylate reductase(nadh), EC 1.5.99.8
   1-Pyrroline-5-carboxylate + 2 H+ + Nicotinamide adenine dinucleotide - reduced → Nicotinamide adenine dinucleotide + L-Proline  (cytosol)
   Genes: WP_038609402.1

15. Glutamate 5-kinase, EC 2.7.2.11
   ATP + L-Glutamate → ADP + L-Glutamate 5-phosphate  (cytosol)
   Genes: WP_038614297.1

16. Glutamate-5-semialdehyde dehydrogenase, EC 1.2.1.41
   L-Glutamate 5-phosphate + H+ + Nicotinamide adenine dinucleotide phosphate - reduced → L-Glutamate 5-semialdehyde + Nicotinamide adenine dinucleotide phosphate + Phosphate  (cytosol)
   Genes: WP_038612752.1

17. Glutamate 5 semialdehyde dehydrogenase, EC 1.2.1.41
   L-Glutamate 5-phosphate + H+ + Nicotinamide adenine dinucleotide - reduced → L-Glutamate 5-semialdehyde + Nicotinamide adenine dinucleotide + Phosphate  (cytosol)
   Genes: WP_038612752.1

18. Carbamoyl-phosphate synthase (glutamine-hydrolysing), EC 6.3.5.5
   2 ATP + L-Glutamine + H2O + Bicarbonate → 2 ADP + Carbamoyl phosphate + L-Glutamate + 2 H+ + Phosphate  (cytosol)
   Genes: WP_038611765.1 or WP_038611768.1

19. Succinate-semialdehyde dehydrogenase (NAD), EC 1.2.1.24
   H2O + Nicotinamide adenine dinucleotide + Succinic semialdehyde → 2 H+ + Nicotinamide adenine dinucleotide - reduced + Succinate  (cytosol)
   Genes: WP_038614264.1

20. Succinate-semialdehyde dehydrogenase (NADP), EC 1.2.1.79
   H2O + Nicotinamide adenine dinucleotide phosphate + Succinic semialdehyde → 2 H+ + Nicotinamide adenine dinucleotide phosphate - reduced + Succinate  (cytosol)
   Genes: WP_038614180.1 or WP_038614264.1

Genes: WP_038611408.1, WP_038609779.1, WP_038611405.1, WP_038609036.1, WP_038613045.1, WP_038611410.1, WP_051952227.1, WP_038611421.1, WP_038611418.1, WP_038611765.1, WP_038611768.1, WP_038612752.1, WP_038614297.1, WP_038611413.1, WP_038611274.1, WP_038609402.1, WP_038614264.1, WP_038614180.1